One subsystem of Parabacteroides_distasonis (ChildrenGutMicrobialGEMs), a genome-scale metabolic model of Parabacteroides distasonis: 5 reactions.

- Glycerone-phosphate → H+ + Phosphate + 2-Oxopropanal in the cytosol. Glycerone-phosphate phospho-lyase (EC 4.2.3.3), no gene assigned.
- H+ + D-methylmalonyl-CoA → CO2 + Propionyl-CoA in the cytosol. (S)-2-Methyl-3-oxopropanoyl-CoA carboxy-lyase (EC 4.1.1.41), no gene assigned.
- H+ + Phosphate + Propionyl-CoA ⇌ CoA + Propionyl phosphate in the cytosol. acetyl-CoA:phosphate acetyltransferase (EC 2.3.1.-), no gene assigned.
- H+ + ATP + Propionate ⇌ ADP + Propionyl phosphate in the cytosol. ATP:acetate phosphotransferase (EC 2.7.2.1), no gene assigned.
- CoA + 2-Oxobutyrate ⇌ Formate + Propionyl-CoA in the cytosol. Acetyl-CoA:formate C-acetyltransferase (EC 2.3.1.-), no gene assigned.

Subsystem: Propanoate metabolism